# Microbial metabolism in diverse environments - Streptomyces liangshanensis (part 1 of 2)
KEGG pathway slia01120
Organism: Streptomyces liangshanensis (Prokaryotes > Bacteria > Actinomycetota > Streptomyces)
Derived from the reference map by orthology, which does not show that the pathway is active here.
Class: Pathway map

[Pentose phosphate pathway (Pentose phosphate cycle) (module M00004, complete in this genome)]
Step 1: beta-D-Glucose 6-phosphate <=> D-Glucono-1,5-lactone 6-phosphate. beta-D-Glucose 6-phosphate + NADP+ <=> D-Glucono-1,5-lactone 6-phosphate + NADPH + H+ (R02736, EC 1.1.1.363, 1.1.1.49). Catalysed by glucose-6-phosphate 1-dehydrogenase: HA039_26390, HA039_30855. Alternatively: beta-D-Glucose 6-phosphate + NAD+ <=> D-Glucono-1,5-lactone 6-phosphate + NADH + H+ (R10907, EC 1.1.1.363). Catalysed by glucose-6-phosphate 1-dehydrogenase: HA039_26390, HA039_30855.
Step 2: D-Glucono-1,5-lactone 6-phosphate <=> 6-Phospho-D-gluconate. D-Glucono-1,5-lactone 6-phosphate + H2O <=> 6-Phospho-D-gluconate (R02035, EC 3.1.1.31). Catalysed by 6-phosphogluconolactonase: pgl (HA039_26380); 6-phosphogluconolactonase: HA039_06390.
Step 3: 6-Phospho-D-gluconate <=> D-Ribulose 5-phosphate. 6-Phospho-D-gluconate + NADP+ <=> D-Ribulose 5-phosphate + CO2 + NADPH + H+ (R01528, EC 1.1.1.44). Catalysed by 6-phosphogluconate dehydrogenase: gndA (HA039_03210), gnd (HA039_17055). Alternatively: 6-Phospho-D-gluconate + NAD+ <=> D-Ribulose 5-phosphate + CO2 + NADH + H+ (R10221, EC 1.1.1.343). Catalysed by 6-phosphogluconate dehydrogenase: gndA, gnd.
Step 4: D-Ribulose 5-phosphate <=> D-Xylulose 5-phosphate (R01529, EC 5.1.3.1). Catalysed by ribulose-phosphate 3-epimerase: rpe (HA039_28925).
Step 5: From the product of step 3: D-Ribulose 5-phosphate <=> D-Ribose 5-phosphate. D-Ribose 5-phosphate <=> D-Ribulose 5-phosphate (R01056, EC 5.3.1.6). Catalysed by ribose 5-phosphate isomerase B: HA039_23305.
Step 6: D-Ribose 5-phosphate + D-Xylulose 5-phosphate <=> Sedoheptulose 7-phosphate + D-Glyceraldehyde 3-phosphate. Sedoheptulose 7-phosphate + D-Glyceraldehyde 3-phosphate <=> D-Ribose 5-phosphate + D-Xylulose 5-phosphate (R01641, EC 2.2.1.1). Catalysed by transketolase: HA039_02015, HA039_04085, HA039_04090, HA039_26400.
Step 7: Sedoheptulose 7-phosphate + D-Glyceraldehyde 3-phosphate <=> D-Erythrose 4-phosphate + D-Fructose 6-phosphate (R08575, EC 2.2.1.2). Catalysed by transaldolase: tal (HA039_26395).
Step 8: D-Erythrose 4-phosphate + D-Xylulose 5-phosphate <=> D-Fructose 6-phosphate + D-Glyceraldehyde 3-phosphate. D-Fructose 6-phosphate + D-Glyceraldehyde 3-phosphate <=> D-Erythrose 4-phosphate + D-Xylulose 5-phosphate (R01067, EC 2.2.1.1). Catalysed by transketolase: HA039_02015, HA039_04085, HA039_04090, HA039_26400.
Step 9: D-Fructose 6-phosphate <=> alpha-D-Glucose 6-phosphate. alpha-D-Glucose 6-phosphate <=> D-Fructose 6-phosphate (R13199, EC 5.3.1.9). Catalysed by glucose-6-phosphate isomerase: pgi (HA039_26365).
Step 10: alpha-D-Glucose 6-phosphate <=> beta-D-Glucose 6-phosphate (R02739, EC 5.3.1.9). Catalysed by glucose-6-phosphate isomerase: pgi.

[Assimilatory sulfate reduction, sulfate => H2S (module M00176, complete in this genome)]
Step 1: Sulfate <=> Adenylyl sulfate. ATP + Sulfate <=> Diphosphate + Adenylyl sulfate (R00529, EC 2.7.7.4). Catalysed by sulfate adenylyltransferase subunit 1: HA039_06630; sulfate adenylyltransferase subunit 2: cysD (HA039_06625).
Step 2: Adenylyl sulfate <=> 3'-Phosphoadenylyl sulfate. ATP + Adenylyl sulfate <=> ADP + 3'-Phosphoadenylyl sulfate (R00509, EC 2.7.1.25). Catalysed by adenylylsulfate kinase: cysC (HA039_06620).
Step 3: 3'-Phosphoadenylyl sulfate <=> Sulfite. Thioredoxin + 3'-Phosphoadenylyl sulfate <=> Thioredoxin disulfide + Sulfite + Adenosine 3',5'-bisphosphate (R02021, EC 1.8.4.8). Catalysed by phosphoadenosine phosphosulfate reductase: HA039_06615.
Step 4: Sulfite <=> Hydrogen sulfide. Hydrogen sulfide + 6 Oxidized ferredoxin + 3 H2O <=> Sulfite + 6 Reduced ferredoxin + 6 H+ (R00859, EC 1.8.7.1). Catalysed by sulfite reductase (ferredoxin): HA039_06605.

[Phosphate acetyltransferase-acetate kinase pathway, acetyl-CoA => acetate (module M00579, complete in this genome)]
Step 1: Acetyl-CoA <=> Acetyl phosphate. Acetyl-CoA + Orthophosphate <=> CoA + Acetyl phosphate (R00230, EC 2.3.1.8). Catalysed by phosphate acetyltransferase: pta (HA039_10055).
Step 2: Acetyl phosphate <=> Acetate. ATP + Acetate <=> ADP + Acetyl phosphate (R00315, EC 2.7.2.1). Catalysed by acetate kinase: HA039_10060.

[CAM (Crassulacean acid metabolism), dark (module M00168, complete in this genome)]
Step 1: Phosphoenolpyruvate + CO2 <=> Oxaloacetate. Orthophosphate + Oxaloacetate <=> H2O + Phosphoenolpyruvate + CO2 (R00345, EC 4.1.1.31). Catalysed by phosphoenolpyruvate carboxylase: ppc (HA039_20935).
Step 2: Oxaloacetate <=> (S)-Malate. (S)-Malate + NAD+ <=> Oxaloacetate + NADH + H+ (R00342, EC 1.1.1.37). Catalysed by malate dehydrogenase: HA039_12745.

[Reductive citrate cycle (Arnon-Buchanan cycle) (module M00173, partly present)]
Step 1: Acetyl-CoA <=> Pyruvate. 2 Reduced ferredoxin + Acetyl-CoA + CO2 + 2 H+ <=> 2 Oxidized ferredoxin + Pyruvate + CoA (R01196, EC 1.2.7.11). Catalysed by 2-oxoglutarate/2-oxoacid ferredoxin oxidoreductase subunit alpha: HA039_13725; 2-oxoglutarate/2-oxoacid ferredoxin oxidoreductase subunit beta: HA039_13730.
Step 2: Pyruvate <=> Phosphoenolpyruvate. ATP + Pyruvate + Orthophosphate <=> AMP + Phosphoenolpyruvate + Diphosphate (R00206, EC 2.7.9.1). Catalysed by pyruvate, orthophosphate dikinase: HA039_23990.
Step 3: Phosphoenolpyruvate <=> Oxaloacetate. Reaction R00345 (ppc), as in step 1 of module M00168.
Step 4: Oxaloacetate <=> (S)-Malate. Reaction R00342 (HA039_12745), as in step 2 of module M00168.
Step 5: (S)-Malate <=> Fumarate. (S)-Malate <=> Fumarate + H2O (R01082, EC 4.2.1.2). Catalysed by fumarate hydratase, class I: HA039_11665; fumarate hydratase, class II: HA039_11670.
Step 6: Fumarate <=> Succinate. Quinone + Succinate <=> Hydroquinone + Fumarate (R02164, EC 1.3.5.1). Catalysed by succinate dehydrogenase flavoprotein subunit: HA039_01590, HA039_02940, HA039_12575; succinate dehydrogenase iron-sulfur subunit: HA039_01595, HA039_02935, HA039_12580; succinate dehydrogenase cytochrome b subunit: HA039_02945, sdhC (HA039_12565); succinate dehydrogenase membrane anchor subunit: HA039_12570.
Step 7: Succinate <=> Succinyl-CoA. ATP + Succinate + CoA <=> ADP + Orthophosphate + Succinyl-CoA (R00405, EC 6.2.1.5). Catalysed by succinyl-CoA synthetase alpha subunit: sucD (HA039_04900), sucD (HA039_12790); succinyl-CoA synthetase beta subunit: sucC (HA039_04905), sucC (HA039_12795).
Step 8: Succinyl-CoA <=> 2-Oxoglutarate. 2 Reduced ferredoxin + Succinyl-CoA + CO2 + 2 H+ <=> 2 Oxidized ferredoxin + 2-Oxoglutarate + CoA (R01197, EC 1.2.7.11, 1.2.7.3). Catalysed by 2-oxoglutarate/2-oxoacid ferredoxin oxidoreductase subunit alpha: HA039_13725; 2-oxoglutarate/2-oxoacid ferredoxin oxidoreductase subunit beta: HA039_13730.
Step 9: 2-Oxoglutarate <=> Isocitrate. Isocitrate + NADP+ <=> 2-Oxoglutarate + CO2 + NADPH + H+ (R00267, EC 1.1.1.42). Catalysed by isocitrate dehydrogenase: HA039_31210.
Step 10: Isocitrate <=> cis-Aconitate. Isocitrate <=> cis-Aconitate + H2O (R01900, EC 4.2.1.3). Catalysed by aconitate hydratase: acnA (HA039_07080).
Step 11: cis-Aconitate <=> Citrate. Citrate <=> cis-Aconitate + H2O (R01325, EC 4.2.1.3). Catalysed by aconitate hydratase: acnA.
Step 12: Citrate <=> (3S)-Citryl-CoA. Reaction R01322. No gene is listed for this step.
Step 13: (3S)-Citryl-CoA <=> Oxaloacetate + Acetyl-CoA. Reaction R00354. No gene is listed for this step.

[Reductive pentose phosphate cycle (Calvin cycle) (module M00165, partly present)]
Step 1: CO2 + D-Ribulose 1,5-bisphosphate <=> 3-Phospho-D-glycerate. Reaction R00024. No gene is listed for this step.
Step 2: 3-Phospho-D-glycerate <=> 3-Phospho-D-glyceroyl phosphate. ATP + 3-Phospho-D-glycerate <=> ADP + 3-Phospho-D-glyceroyl phosphate (R01512, EC 2.7.2.3). Catalysed by phosphoglycerate kinase: HA039_26340.
Step 3: 3-Phospho-D-glyceroyl phosphate <=> D-Glyceraldehyde 3-phosphate. D-Glyceraldehyde 3-phosphate + Orthophosphate + NAD+ <=> 3-Phospho-D-glyceroyl phosphate + NADH + H+ (R01061, EC 1.2.1.12). Catalysed by glyceraldehyde 3-phosphate dehydrogenase (phosphorylating): gap (HA039_03545), gap (HA039_26335).
Step 4: D-Glyceraldehyde 3-phosphate <=> Glycerone phosphate (R01015, EC 5.3.1.1). Catalysed by triosephosphate isomerase (TIM): HA039_26345.
Step 5: D-Glyceraldehyde 3-phosphate + Glycerone phosphate <=> D-Fructose 1,6-bisphosphate. D-Fructose 1,6-bisphosphate <=> Glycerone phosphate + D-Glyceraldehyde 3-phosphate (R01068, EC 4.1.2.13). Catalysed by fructose-bisphosphate aldolase, class II: fbaA (HA039_15665), HA039_19310.
Step 6: D-Fructose 1,6-bisphosphate <=> D-Fructose 6-phosphate. D-Fructose 1,6-bisphosphate + H2O <=> D-Fructose 6-phosphate + Orthophosphate (R00762, EC 3.1.3.11). Catalysed by fructose-1,6-bisphosphatase II: glpX (HA039_11650).
Step 7: D-Fructose 6-phosphate + D-Glyceraldehyde 3-phosphate <=> D-Erythrose 4-phosphate + D-Xylulose 5-phosphate. Reaction R01067 (HA039_02015, HA039_04085, HA039_04090, HA039_26400), as in step 8 of module M00004.
Step 8: D-Erythrose 4-phosphate + Glycerone phosphate <=> Sedoheptulose 1,7-bisphosphate. Sedoheptulose 1,7-bisphosphate <=> Glycerone phosphate + D-Erythrose 4-phosphate (R01829, EC 4.1.2.13). Catalysed by fructose-bisphosphate aldolase, class II: fbaA, HA039_19310.
Step 9: From the product of step 7: D-Erythrose 4-phosphate + D-Fructose 6-phosphate <=> Sedoheptulose 7-phosphate + D-Glyceraldehyde 3-phosphate. Reaction R08575 (tal), as in step 7 of module M00004.
Step 10: From the product of step 8: Sedoheptulose 1,7-bisphosphate <=> Sedoheptulose 7-phosphate. Reaction R01845. No gene is listed for this step.
Step 11: Sedoheptulose 7-phosphate + D-Glyceraldehyde 3-phosphate <=> D-Ribose 5-phosphate + D-Xylulose 5-phosphate. Reaction R01641 (HA039_02015, HA039_04085, HA039_04090, HA039_26400), as in step 6 of module M00004.
Step 12: D-Ribose 5-phosphate <=> D-Ribulose 5-phosphate. Reaction R01056 (HA039_23305), as in step 5 of module M00004.
Step 13: From the product of step 11: D-Xylulose 5-phosphate <=> D-Ribulose 5-phosphate. Reaction R01529 (rpe), as in step 4 of module M00004.
Step 14: D-Ribulose 5-phosphate <=> D-Ribulose 1,5-bisphosphate. Reaction R01523. No gene is listed for this step.

[Lysine degradation, bacteria, L-lysine => glutarate => succinate/acetyl-CoA (module M00957, partly present)]
Step 1: L-Lysine <=> 5-Aminopentanamide. L-Lysine + Oxygen <=> 5-Aminopentanamide + CO2 + H2O (R00449, EC 1.13.12.2). Catalysed by lysine 2-monooxygenase: HA039_28955.
Step 2: 5-Aminopentanamide <=> 5-Aminopentanoate. 5-Aminopentanamide + H2O <=> 5-Aminopentanoate + Ammonia (R02273, EC 3.5.1.30). Catalysed by 5-aminopentanamidase: HA039_28950.
Step 3: 5-Aminopentanoate <=> 5-Oxopentanoate. 5-Aminopentanoate + 2-Oxoglutarate <=> 5-Oxopentanoate + L-Glutamate (R02274, EC 2.6.1.48). Catalysed by 4-aminobutyrate aminotransferase / (S)-3-amino-2-methylpropionate transaminase / 5-aminovalerate transaminase: gabT (HA039_08825).
Step 4: 5-Oxopentanoate <=> Glutarate. 5-Oxopentanoate + NAD+ + H2O <=> Glutarate + NADH + H+ (R02401, EC 1.2.1.20). Catalysed by succinate-semialdehyde dehydrogenase / glutarate-semialdehyde dehydrogenase: HA039_02135, HA039_02350, HA039_12935.
Step 5: Glutarate + 2-Oxoglutarate <=> (S)-2-Hydroxyglutarate + Succinate. Reaction R12216. No gene is listed for this step.
Step 6: (S)-2-Hydroxyglutarate <=> 2-Oxoglutarate. (S)-2-Hydroxyglutarate + Quinone <=> 2-Oxoglutarate + Hydroquinone (R12217, EC 1.1.5.13). Catalysed by (S)-2-hydroxyglutarate dehydrogenase: lhgO (HA039_18295).
Step 7: From the product of step 4: Glutarate <=> Glutaryl-CoA. Reaction R13035. No gene is listed for this step.
Step 8: Glutaryl-CoA <=> Crotonoyl-CoA. Glutaryl-CoA + Electron-transferring flavoprotein <=> Crotonoyl-CoA + Reduced electron-transferring flavoprotein + CO2 (R02488, EC 1.3.8.6). Catalysed by glutaryl-CoA dehydrogenase: HA039_27220.
Step 9: Crotonoyl-CoA <=> (S)-3-Hydroxybutanoyl-CoA. (S)-3-Hydroxybutanoyl-CoA <=> Crotonoyl-CoA + H2O (R03026, EC 4.2.1.17). Catalysed by enoyl-CoA hydratase: HA039_09820; 3-hydroxyacyl-CoA dehydrogenase / enoyl-CoA hydratase / 3-hydroxybutyryl-CoA epimerase: HA039_04450.
Step 10: (S)-3-Hydroxybutanoyl-CoA <=> Acetoacetyl-CoA. (S)-3-Hydroxybutanoyl-CoA + NAD+ <=> Acetoacetyl-CoA + NADH + H+ (R01975, EC 1.1.1.35). Catalysed by 3-hydroxyacyl-CoA dehydrogenase / enoyl-CoA hydratase / 3-hydroxybutyryl-CoA epimerase: HA039_04450.
Step 11: Acetoacetyl-CoA <=> Acetyl-CoA. 2 Acetyl-CoA <=> CoA + Acetoacetyl-CoA (R00238, EC 2.3.1.16, 2.3.1.9). Catalysed by acetyl-CoA C-acetyltransferase: HA039_04455, HA039_10275, HA039_21220; acetyl-CoA acyltransferase: HA039_07000.

[Phenylacetate degradation, phenylaxetate => acetyl-CoA/succinyl-CoA (module M00878, partly present)]
Step 1: Phenylacetic acid <=> Phenylacetyl-CoA. ATP + Phenylacetic acid + CoA <=> AMP + Diphosphate + Phenylacetyl-CoA (R02539, EC 6.2.1.30). Catalysed by phenylacetate-CoA ligase: paaF (HA039_32655).
Step 2: Phenylacetyl-CoA <=> 2-(1,2-Epoxy-1,2-dihydrophenyl)acetyl-CoA. Phenylacetyl-CoA + Oxygen + NADPH + H+ <=> 2-(1,2-Epoxy-1,2-dihydrophenyl)acetyl-CoA + H2O + NADP+ (R09838, EC 1.14.13.149). Catalysed by ring-1,2-phenylacetyl-CoA epoxidase subunit PaaA: paaA (HA039_33310); ring-1,2-phenylacetyl-CoA epoxidase subunit PaaB: paaB (HA039_33315); ring-1,2-phenylacetyl-CoA epoxidase subunit PaaC: paaC (HA039_33320); ring-1,2-phenylacetyl-CoA epoxidase subunit PaaD: paaJ (HA039_33325); ring-1,2-phenylacetyl-CoA epoxidase subunit PaaE: paaK (HA039_33330).
Step 3: 2-(1,2-Epoxy-1,2-dihydrophenyl)acetyl-CoA <=> 2-Oxepin-2(3H)-ylideneacetyl-CoA (R09837, EC 5.3.3.18). Catalysed by 2-(1,2-epoxy-1,2-dihydrophenyl)acetyl-CoA isomerase: HA039_11325.
Step 4: 2-Oxepin-2(3H)-ylideneacetyl-CoA <=> 3-Oxo-5,6-dehydrosuberyl-CoA semialdehyde. Reaction R09836. No gene is listed for this step.
Step 5: 3-Oxo-5,6-dehydrosuberyl-CoA semialdehyde <=> 3-Oxo-5,6-dehydrosuberyl-CoA. Reaction R09820. No gene is listed for this step.
Step 6: 3-Oxo-5,6-dehydrosuberyl-CoA <=> 5-Carboxy-2-pentenoyl-CoA. 3-Oxo-5,6-dehydrosuberyl-CoA + CoA <=> 5-Carboxy-2-pentenoyl-CoA + Acetyl-CoA (R09839, EC 2.3.1.223). Catalysed by 2-(1,2-epoxy-1,2-dihydrophenyl)acetyl-CoA isomerase: HA039_11325.
Step 7: 5-Carboxy-2-pentenoyl-CoA <=> (3S)-3-Hydroxyadipyl-CoA. 5-Carboxy-2-pentenoyl-CoA + H2O <=> (3S)-3-Hydroxyadipyl-CoA (R06942, EC 4.2.1.17). Catalysed by enoyl-CoA hydratase: HA039_09820; 3-hydroxyacyl-CoA dehydrogenase / enoyl-CoA hydratase / 3-hydroxybutyryl-CoA epimerase: HA039_04450.
Step 8: (3S)-3-Hydroxyadipyl-CoA <=> 3-Oxoadipyl-CoA. (3S)-3-Hydroxyadipyl-CoA + NAD+ <=> 3-Oxoadipyl-CoA + NADH + H+ (R06941, EC 1.1.1.157, 1.1.1.35). Catalysed by 3-hydroxybutyryl-CoA dehydrogenase: HA039_05405, HA039_10355, HA039_16810, HA039_28255; 3-hydroxyacyl-CoA dehydrogenase / enoyl-CoA hydratase / 3-hydroxybutyryl-CoA epimerase: HA039_04450.
Step 9: 3-Oxoadipyl-CoA <=> Succinyl-CoA. Succinyl-CoA + Acetyl-CoA <=> CoA + 3-Oxoadipyl-CoA (R00829, EC 2.3.1.16). Catalysed by acetyl-CoA acyltransferase: HA039_07000.

[F420 biosynthesis, archaea (module M00378, partly present)]
Step 1: 5-Amino-6-(1-D-ribitylamino)uracil <=> 5-Amino-5-(4-hydroxybenzyl)-6-(D-ribitylimino)-5,6-dihydrouracil. 5-Amino-6-(1-D-ribitylamino)uracil + L-Tyrosine + S-Adenosyl-L-methionine <=> 5-Amino-5-(4-hydroxybenzyl)-6-(D-ribitylimino)-5,6-dihydrouracil + Iminoglycine + L-Methionine + 5'-Deoxyadenosine (R12161, EC 2.5.1.147). Catalysed by FO synthase: HA039_20010.
Step 2: 5-Amino-5-(4-hydroxybenzyl)-6-(D-ribitylimino)-5,6-dihydrouracil <=> 7,8-Didemethyl-8-hydroxy-5-deazariboflavin. 5-Amino-5-(4-hydroxybenzyl)-6-(D-ribitylimino)-5,6-dihydrouracil + S-Adenosyl-L-methionine <=> 7,8-Didemethyl-8-hydroxy-5-deazariboflavin + Ammonia + L-Methionine + 5'-Deoxyadenosine (R12162, EC 4.3.1.32). Catalysed by FO synthase: HA039_20010.
Step 3: New starting compound: (2S)-2-Phospholactate <=> (2S)-Lactyl-2-diphospho-5'-guanosine. (2S)-2-Phospholactate + GTP <=> (2S)-Lactyl-2-diphospho-5'-guanosine + Diphosphate (R09397, EC 2.7.7.68). Catalysed by 2-phospho-L-lactate/phosphoenolpyruvate guanylyltransferase: cofC (HA039_09235).
Step 4: (2S)-Lactyl-2-diphospho-5'-guanosine + 7,8-Didemethyl-8-hydroxy-5-deazariboflavin <=> Coenzyme F420-0. 7,8-Didemethyl-8-hydroxy-5-deazariboflavin + (2S)-Lactyl-2-diphospho-5'-guanosine <=> Coenzyme F420-0 + GMP (R09398, EC 2.7.8.28). Catalysed by LPPG:FO 2-phospho-L-lactate transferase: HA039_21545.
Step 5: Coenzyme F420-0 <=> Coenzyme F420-1. Coenzyme F420-0 + GTP + L-Glutamate <=> Coenzyme F420-1 + GDP + Orthophosphate (R09399, EC 6.3.2.31). Catalysed by dehydro coenzyme F420 reductase / coenzyme F420-0:L-glutamate ligase / coenzyme F420-1:gamma-L-glutamate ligase: HA039_21540.
Step 6: Coenzyme F420-1 <=> Coenzyme F420. Coenzyme F420-1 + GTP + L-Glutamate <=> Coenzyme F420 + GDP + Orthophosphate (R09400, EC 6.3.2.34). Catalysed by dehydro coenzyme F420 reductase / coenzyme F420-0:L-glutamate ligase / coenzyme F420-1:gamma-L-glutamate ligase: HA039_21540.

[Xylene degradation, xylene => methylbenzoate (module M00537, partly present)]
Step 1: p-Xylene <=> 4-Methylbenzyl alcohol. Reaction R05288. No gene is listed for this step.
Step 2: 4-Methylbenzyl alcohol <=> p-Tolualdehyde. 4-Methylbenzyl alcohol + NAD+ <=> p-Tolualdehyde + NADH + H+ (R05282, EC 1.1.1.90). Catalysed by aryl-alcohol dehydrogenase: HA039_33350.
Step 3: p-Tolualdehyde <=> Toluate. p-Tolualdehyde + NADP+ + H2O <=> Toluate + NADPH + H+ (R05289, EC 1.2.1.28). Catalysed by benzaldehyde dehydrogenase (NAD): HA039_03320.
Step 4: New starting compound: o-Xylene <=> 2-Methylbenzyl alcohol. Reaction R05442. No gene is listed for this step.
Step 5: 2-Methylbenzyl alcohol <=> 2-Methylbenzaldehyde. 2-Methylbenzyl alcohol + NAD+ <=> 2-Methylbenzaldehyde + NADH + H+ (R05348, EC 1.1.1.90). Catalysed by aryl-alcohol dehydrogenase: HA039_33350.
Step 6: 2-Methylbenzaldehyde <=> o-Toluate. 2-Methylbenzaldehyde + NADP+ + H2O <=> o-Toluate + NADPH + H+ (R05663, EC 1.2.1.28). Catalysed by benzaldehyde dehydrogenase (NAD): HA039_03320.
Step 7: New starting compound: m-Xylene <=> 3-Methylbenzyl alcohol. Reaction R05443. No gene is listed for this step.
Step 8: 3-Methylbenzyl alcohol <=> 3-Methylbenzaldehyde. 3-Methylbenzyl alcohol + NAD+ <=> 3-Methylbenzaldehyde + NADH + H+ (R05347, EC 1.1.1.90). Catalysed by aryl-alcohol dehydrogenase: HA039_33350.
Step 9: 3-Methylbenzaldehyde <=> m-Methylbenzoate. 3-Methylbenzaldehyde + NADP+ + H2O <=> m-Methylbenzoate + NADPH + H+ (R05664, EC 1.2.1.28). Catalysed by benzaldehyde dehydrogenase (NAD): HA039_03320.

[Ectoine biosynthesis, aspartate => ectoine (module M00033, partly present)]
Step 1: L-Aspartate <=> 4-Phospho-L-aspartate. ATP + L-Aspartate <=> ADP + 4-Phospho-L-aspartate (R00480, EC 2.7.2.4). Catalysed by aspartate kinase: HA039_15370.
Step 2: 4-Phospho-L-aspartate <=> L-Aspartate 4-semialdehyde. L-Aspartate 4-semialdehyde + Orthophosphate + NADP+ <=> 4-Phospho-L-aspartate + NADPH + H+ (R02291, EC 1.2.1.11). Catalysed by aspartate-semialdehyde dehydrogenase: HA039_15365, HA039_23255.
Step 3: L-Aspartate 4-semialdehyde <=> L-2,4-Diaminobutanoate. L-Glutamate + L-Aspartate 4-semialdehyde <=> 2-Oxoglutarate + L-2,4-Diaminobutanoate (R06977, EC 2.6.1.76). Catalysed by diaminobutyrate-2-oxoglutarate transaminase: HA039_08265, HA039_16395.
Step 4: L-2,4-Diaminobutanoate <=> N(gamma)-Acetyldiaminobutyrate. Reaction R06978. No gene is listed for this step.
Step 5: N(gamma)-Acetyldiaminobutyrate <=> Ectoine. N(gamma)-Acetyldiaminobutyrate <=> H2O + Ectoine (R06979, EC 4.2.1.108). Catalysed by L-ectoine synthase: HA039_01160.

[Semi-phosphorylative Entner-Doudoroff pathway, gluconate => glycerate-3P (module M00308, partly present)]
Step 1: D-Gluconic acid <=> 2-Dehydro-3-deoxy-D-gluconate. Reaction R01538. No gene is listed for this step.
Step 2: 2-Dehydro-3-deoxy-D-gluconate <=> 2-Dehydro-3-deoxy-6-phospho-D-gluconate. ATP + 2-Dehydro-3-deoxy-D-gluconate <=> ADP + 2-Dehydro-3-deoxy-6-phospho-D-gluconate (R01541, EC 2.7.1.45). Catalysed by 2-dehydro-3-deoxygluconokinase: HA039_04685, HA039_11845.
Step 3: 2-Dehydro-3-deoxy-6-phospho-D-gluconate <=> D-Glyceraldehyde 3-phosphate + Pyruvate (R05605, EC 4.1.2.14). Catalysed by 2-dehydro-3-deoxyphosphogluconate aldolase / (4S)-4-hydroxy-2-oxoglutarate aldolase: eda (HA039_04695), eda (HA039_24635).
Step 4: D-Glyceraldehyde 3-phosphate <=> 3-Phospho-D-glyceroyl phosphate. Reaction R01061 (gap), as in step 3 of module M00165.
Step 5: 3-Phospho-D-glyceroyl phosphate <=> 3-Phospho-D-glycerate. Reaction R01512 (HA039_26340), as in step 2 of module M00165.

[Toluene degradation, toluene => benzoate (module M00538, partly present)]
Step 1: Toluene <=> Benzyl alcohol. Reaction R02550. No gene is listed for this step.
Step 2: Benzyl alcohol <=> Benzaldehyde. Benzyl alcohol + NAD+ <=> Benzaldehyde + NADH + H+ (R01763, EC 1.1.1.90). Catalysed by aryl-alcohol dehydrogenase: HA039_33350.
Step 3: Benzaldehyde <=> Benzoate. Benzaldehyde + NAD+ + H2O <=> Benzoate + NADH + H+ (R01419, EC 1.2.1.28). Catalysed by benzaldehyde dehydrogenase (NAD): HA039_03320.

[Catechol ortho-cleavage, catechol => 3-oxoadipate (module M00568, partly present)]
Step 1: Catechol <=> cis,cis-Muconate. Catechol + Oxygen <=> cis,cis-Muconate (R00817, EC 1.13.11.1). Catalysed by catechol 1,2-dioxygenase: HA039_02735.
Step 2: cis,cis-Muconate <=> (S)-5-Oxo-2,5-dihydrofuran-2-acetate. Reaction R06989. No gene is listed for this step.
Step 3: (S)-5-Oxo-2,5-dihydrofuran-2-acetate <=> 2-Oxo-2,3-dihydrofuran-5-acetate. Reaction R06990. No gene is listed for this step.
Step 4: 2-Oxo-2,3-dihydrofuran-5-acetate <=> 3-Oxoadipate. 2-Oxo-2,3-dihydrofuran-5-acetate + H2O <=> 3-Oxoadipate (R02991, EC 3.1.1.24). Catalysed by 3-oxoadipate enol-lactonase / 4-carboxymuconolactone decarboxylase: pcaC (HA039_05840).

[Further reactions]
Acetyl-CoA <=> Malonyl-CoA. ATP + Acetyl-CoA + HCO3- <=> ADP + Orthophosphate + Malonyl-CoA (R00742, EC 6.4.1.2). Catalysed by acetyl-CoA/propionyl-CoA/long-chain acyl-CoA carboxylase, biotin carboxylase, biotin carboxyl carrier protein: HA039_12255.
3-Hydroxypropionyl-CoA <=> Propenoyl-CoA. 3-Hydroxypropionyl-CoA <=> Propenoyl-CoA + H2O (R03045, EC 4.2.1.17). Catalysed by enoyl-CoA hydratase: HA039_09820; 3-hydroxyacyl-CoA dehydrogenase / enoyl-CoA hydratase / 3-hydroxybutyryl-CoA epimerase: HA039_04450.
Propanoyl-CoA <=> (S)-Methylmalonyl-CoA. ATP + Propanoyl-CoA + HCO3- <=> ADP + Orthophosphate + (S)-Methylmalonyl-CoA (R01859, EC 6.4.1.3). Catalysed by acetyl-CoA/propionyl-CoA/long-chain acyl-CoA carboxylase, biotin carboxylase, biotin carboxyl carrier protein: HA039_12255; propionyl-CoA/long-chain acyl-CoA carboxylase carboxyl transferase subunit: HA039_12235; acyl-CoA carboxylase epsilon subunit: HA039_12240.
(S)-Methylmalonyl-CoA <=> (R)-Methylmalonyl-CoA. (R)-Methylmalonyl-CoA <=> (S)-Methylmalonyl-CoA (R02765, EC 5.1.99.1). Catalysed by methylmalonyl-CoA/ethylmalonyl-CoA epimerase: mce (HA039_10280).
(R)-Methylmalonyl-CoA <=> Succinyl-CoA (R00833, EC 5.4.99.2). Catalysed by methylmalonyl-CoA mutase: HA039_29610, scpA (HA039_29615).
(2S)-Ethylmalonyl-CoA <=> (2R)-Ethylmalonyl-CoA (R09979, EC 5.1.99.1). Catalysed by methylmalonyl-CoA/ethylmalonyl-CoA epimerase: mce.
(2R)-Ethylmalonyl-CoA <=> (2S)-Methylsuccinyl-CoA (R09292, EC 5.4.99.63). Catalysed by ethylmalonyl-CoA mutase: HA039_05420.
Oxaloacetate + Acetyl-CoA <=> Citrate. Citrate + CoA <=> Acetyl-CoA + H2O + Oxaloacetate (R00351, EC 2.3.3.1). Catalysed by citrate synthase: HA039_19775, HA039_22885.
Isocitrate <=> Oxalosuccinate. Isocitrate + NADP+ <=> Oxalosuccinate + NADPH + H+ (R01899, EC 1.1.1.42). Catalysed by isocitrate dehydrogenase: HA039_31210.
Oxalosuccinate <=> 2-Oxoglutarate. Oxalosuccinate <=> 2-Oxoglutarate + CO2 (R00268, EC 1.1.1.42). Catalysed by isocitrate dehydrogenase: HA039_31210.
2-Oxoglutarate <=> L-Glutamate. L-Glutamate + NADP+ + H2O <=> 2-Oxoglutarate + Ammonia + NADPH + H+ (R00248, EC 1.4.1.13). Catalysed by glutamate synthase (NADPH) large chain: gltB (HA039_25935); glutamate synthase (NADPH) small chain: HA039_25940.
L-Glutamate <=> L-threo-3-Methylaspartate. L-threo-3-Methylaspartate <=> L-Glutamate (R00262, EC 5.4.99.1). Catalysed by methylaspartate mutase sigma subunit: HA039_02610; methylaspartate mutase epsilon subunit: HA039_02615.
Glycine <=> L-Serine. 5,10-Methylenetetrahydrofolate + Glycine + H2O <=> Tetrahydrofolate + L-Serine (R00945, EC 2.1.2.1). Catalysed by glycine hydroxymethyltransferase: HA039_09680, HA039_10440, HA039_12680.
D-Glycerate <=> 2-Phospho-D-glycerate. D-Glycerate + ATP <=> 2-Phospho-D-glycerate + ADP (R08572, EC 2.7.1.165). Catalysed by glycerate 2-kinase: HA039_05500.
2-Phospho-D-glycerate <=> Phosphoenolpyruvate. 2-Phospho-D-glycerate <=> Phosphoenolpyruvate + H2O (R00658, EC 4.2.1.11). Catalysed by enolase 1/2/3: eno (HA039_17555), eno (HA039_21160).
trans-Cinnamate <=> cis-3-(3-Carboxyethenyl)-3,5-cyclohexadiene-1,2-diol. trans-Cinnamate + Oxygen + NADH + H+ <=> cis-3-(3-Carboxyethenyl)-3,5-cyclohexadiene-1,2-diol + NAD+ (R06783, EC 1.14.12.19). Catalysed by 3-phenylpropionate/trans-cinnamate dioxygenase ferredoxin reductase component: HA039_24100, HA039_25535; 3-phenylpropionate/trans-cinnamate dioxygenase ferredoxin component: HA039_26450.
trans-3-Hydroxycinnamate <=> trans-2,3-Dihydroxycinnamate. trans-3-Hydroxycinnamate + Oxygen + NADH + H+ <=> trans-2,3-Dihydroxycinnamate + H2O + NAD+ (R06787, EC 1.14.13.127). Catalysed by 3-(3-hydroxy-phenyl)propionate hydroxylase: HA039_08365.
Acetate <=> Acetyl-CoA. ATP + Acetate + CoA <=> AMP + Diphosphate + Acetyl-CoA (R00235, EC 6.2.1.1). Catalysed by acetyl-CoA synthetase: HA039_06360, acs (HA039_15120).
10-Formyltetrahydrofolate <=> 5,10-Methenyltetrahydrofolate. 5,10-Methenyltetrahydrofolate + H2O <=> 10-Formyltetrahydrofolate + H+ (R01655, EC 3.5.4.9). Catalysed by methylenetetrahydrofolate dehydrogenase (NADP+) / methenyltetrahydrofolate cyclohydrolase: HA039_12755.
5,10-Methenyltetrahydrofolate <=> 5,10-Methylenetetrahydrofolate. 5,10-Methylenetetrahydrofolate + NADP+ <=> 5,10-Methenyltetrahydrofolate + NADPH (R01220, EC 1.5.1.5). Catalysed by methylenetetrahydrofolate dehydrogenase (NADP+) / methenyltetrahydrofolate cyclohydrolase: HA039_12755.
5,10-Methylenetetrahydrofolate <=> 5-Methyltetrahydrofolate. 5-Methyltetrahydrofolate + NAD+ <=> 5,10-Methylenetetrahydrofolate + NADH + H+ (R07168, EC 1.5.1.54). Catalysed by methylenetetrahydrofolate reductase (NADH): metF (HA039_01135), metF (HA039_25550).
Cadaverine <=> 5-Aminopentanal. Cadaverine + 2-Oxoglutarate <=> 5-Aminopentanal + L-Glutamate (R12214, EC 2.6.1.82). Catalysed by putrescine aminotransferase: HA039_18525.
Nicotinate <=> 6-Hydroxynicotinate. Nicotinate + H2O + 2 Ferricytochrome <=> 6-Hydroxynicotinate + 2 Ferrocytochrome + 2 H+ (R09473, EC 1.17.2.1). Catalysed by nicotinate dehydrogenase subunit A: HA039_11990; nicotinate dehydrogenase subunit B: HA039_11985.
(2R)-O-Phospho-3-sulfolactate <=> (2R)-3-Sulfolactate. (2R)-O-Phospho-3-sulfolactate + H2O <=> (2R)-3-Sulfolactate + Orthophosphate (R05789, EC 3.1.3.71). Catalysed by 2-phosphosulfolactate phosphatase: HA039_28335.
(2R)-3-Sulfolactate <=> 3-Sulfopyruvate. (2R)-3-Sulfolactate + NAD+ <=> 3-Sulfopyruvate + NADH + H+ (R07136, EC 1.1.1.37). Catalysed by malate dehydrogenase: HA039_12745.
D-Galactonate <=> 2-Dehydro-3-deoxy-D-galactonate. D-Galactonate <=> 2-Dehydro-3-deoxy-D-galactonate + H2O (R03033, EC 4.2.1.6). Catalysed by galactonate dehydratase: HA039_04625, dgoD (HA039_04705).
Cyclohexane-1-carboxylate <=> Cyclohexane-1-carbonyl-CoA. Cyclohexane-1-carboxylate + CoA + ATP <=> Cyclohexane-1-carbonyl-CoA + AMP + Diphosphate (R05620, EC 6.2.1.-). Catalysed by cyclohexanecarboxylate-CoA ligase: HA039_04775.
3-Oxopropanoate <=> Acetyl-CoA. 3-Oxopropanoate + CoA + NAD+ <=> Acetyl-CoA + CO2 + NADH + H+ (R00705, EC 1.2.1.18, 1.2.1.27). Catalysed by malonate-semialdehyde dehydrogenase (acetylating) / methylmalonate-semialdehyde dehydrogenase: HA039_22925.
3-Oxopropanoate <=> Acetyl-CoA. 3-Oxopropanoate + CoA + NADP+ <=> Acetyl-CoA + CO2 + NADPH + H+ (R00706, EC 1.2.1.18). Catalysed by malonate-semialdehyde dehydrogenase (acetylating) / methylmalonate-semialdehyde dehydrogenase: HA039_22925.
D-Fructose 6-phosphate <=> D-Fructose 1,6-bisphosphate. ATP + D-Fructose 6-phosphate <=> ADP + D-Fructose 1,6-bisphosphate (R00756, EC 2.7.1.11). Catalysed by ATP-dependent phosphofructokinase / diphosphate-dependent phosphofructokinase: HA039_10050, HA039_30240.
Thiosulfate <=> Tetrathionate. 2 Thiosulfate + Decylubiquinone <=> Tetrathionate + Decylubiquinol (R07177, EC 1.8.5.2). Catalysed by thiosulfate dehydrogenase (quinone) large subunit: HA039_12895.
(Z)-But-2-ene-1,2,3-tricarboxylate <=> (2S,3R)-3-Hydroxybutane-1,2,3-tricarboxylate. (2S,3R)-3-Hydroxybutane-1,2,3-tricarboxylate <=> (Z)-But-2-ene-1,2,3-tricarboxylate + H2O (R04425, EC 4.2.1.99). Catalysed by aconitate hydratase A / 2-methylisocitrate dehydratase: acnA.
Acetaldehyde <=> Acetate. Acetaldehyde + NAD+ + H2O <=> Acetate + NADH + H+ (R00710, EC 1.2.1.3). Catalysed by aldehyde dehydrogenase (NAD+): HA039_12305, HA039_14820, HA039_27515.
Glycolate <=> Glyoxylate. Glycolate + Oxygen <=> Glyoxylate + Hydrogen peroxide (R00475, EC 1.1.3.15). Catalysed by glycolate dehydrogenase FAD-linked subunit: HA039_22055.
Glycolate <=> Glyoxylate. Glycolate + Acceptor <=> Glyoxylate + Reduced acceptor (R00476, EC 1.1.99.14). Catalysed by glycolate dehydrogenase FAD-linked subunit: HA039_22055.
Fumarate + Acetoacetate <=> 4-Fumarylacetoacetate. Acetoacetate + Fumarate <=> 4-Fumarylacetoacetate + H2O (R01364, EC 3.7.1.2). Catalysed by fumarylacetoacetase: fahA (HA039_13795).
(S)-Malate <=> Glyoxylate. (S)-Malate + CoA <=> Acetyl-CoA + H2O + Glyoxylate (R00472, EC 2.3.3.9). Catalysed by malate synthase: HA039_06245.
Pyruvate <=> Phosphoenolpyruvate. ATP + Pyruvate <=> ADP + Phosphoenolpyruvate (R00200, EC 2.7.1.40). Catalysed by pyruvate kinase: pyk (HA039_10065), pyk (HA039_26035).
Phosphoenolpyruvate <=> Enolpyruvoyl-2-diphospho-5'-guanosine. Phosphoenolpyruvate + GTP <=> Enolpyruvoyl-2-diphospho-5'-guanosine + Diphosphate (R12646, EC 2.7.7.105). Catalysed by 2-phospho-L-lactate/phosphoenolpyruvate guanylyltransferase: cofC.
Enolpyruvoyl-2-diphospho-5'-guanosine + 7,8-Didemethyl-8-hydroxy-5-deazariboflavin <=> Dehydro coenzyme F420-0. Enolpyruvoyl-2-diphospho-5'-guanosine + 7,8-Didemethyl-8-hydroxy-5-deazariboflavin <=> GMP + Dehydro coenzyme F420-0 (R12648, EC 2.7.8.28). Catalysed by LPPG:FO 2-phospho-L-lactate transferase: HA039_21545.
Dehydro coenzyme F420-0 <=> Coenzyme F420-0. Coenzyme F420-0 + FMN <=> Dehydro coenzyme F420-0 + Reduced FMN (R12720, EC 1.3.8.17). Catalysed by dehydro coenzyme F420 reductase / coenzyme F420-0:L-glutamate ligase / coenzyme F420-1:gamma-L-glutamate ligase: HA039_21540.
Pyruvate <=> Acetyl-CoA. Pyruvate + CoA + NAD+ <=> Acetyl-CoA + CO2 + NADH + H+ (R00209, EC 1.2.1.104). Catalysed by pyruvate dehydrogenase E1 component: aceE (HA039_24350), aceE (HA039_25195); dihydrolipoyl dehydrogenase: lpdA (HA039_25210), lpdA (HA039_30060); pyruvate dehydrogenase E2 component (dihydrolipoyllysine-residue acetyltransferase): sucB (HA039_25205).
Succinate semialdehyde <=> Succinate. Succinate semialdehyde + NAD+ + H2O <=> Succinate + NADH + H+ (R00713, EC 1.2.1.16). Catalysed by succinate-semialdehyde dehydrogenase / glutarate-semialdehyde dehydrogenase: HA039_02135, HA039_02350, HA039_12935.
Succinate semialdehyde <=> Succinate. Succinate semialdehyde + NADP+ + H2O <=> Succinate + NADPH + H+ (R00714, EC 1.2.1.16, 1.2.1.79). Catalysed by succinate-semialdehyde dehydrogenase / glutarate-semialdehyde dehydrogenase: HA039_02135, HA039_02350, HA039_12935.
(S)-3-Hydroxybutanoyl-CoA <=> Acetoacetyl-CoA. (S)-3-Hydroxybutanoyl-CoA + NADP+ <=> Acetoacetyl-CoA + NADPH + H+ (R01976, EC 1.1.1.157). Catalysed by 3-hydroxybutyryl-CoA dehydrogenase: HA039_05405, HA039_10355, HA039_16810, HA039_28255.
4-Methylcatechol <=> 3-Methyl-cis,cis-hexadienedioate. 4-Methylcatechol + Oxygen <=> 3-Methyl-cis,cis-hexadienedioate (R05299, EC 1.13.11.1). Catalysed by catechol 1,2-dioxygenase: HA039_02735.
Oxaloacetate <=> Phosphoenolpyruvate. GTP + Oxaloacetate <=> GDP + Phosphoenolpyruvate + CO2 (R00431, EC 4.1.1.32). Catalysed by phosphoenolpyruvate carboxykinase (GTP): HA039_11970.
Oxaloacetate <=> Phosphoenolpyruvate. ITP + Oxaloacetate <=> IDP + Phosphoenolpyruvate + CO2 (R00726, EC 4.1.1.32). Catalysed by phosphoenolpyruvate carboxykinase (GTP): HA039_11970.
Adipate semialdehyde <=> Adipate. Adipate semialdehyde + NADP+ + H2O <=> Adipate + NADPH + H+ (R05099, EC 1.2.1.4). Catalysed by NADP-dependent aldehyde dehydrogenase: HA039_26585.
L-Glutamate <=> L-Glutamine. 2 L-Glutamate + NADP+ <=> L-Glutamine + 2-Oxoglutarate + NADPH + H+ (R00114, EC 1.4.1.13). Catalysed by glutamate synthase (NADPH) large chain: gltB; glutamate synthase (NADPH) small chain: HA039_25940.
L-Glutamate <=> 2-Oxoglutarate. L-Glutamate + NAD+ + H2O <=> 2-Oxoglutarate + Ammonia + NADH + H+ (R00243, EC 1.4.1.2). Catalysed by glutamate dehydrogenase: HA039_21750.
2-Oxoglutarate <=> Succinyl-CoA. 2-Oxoglutarate + CoA + NAD+ <=> Succinyl-CoA + CO2 + NADH + H+ (R08549, EC 1.2.1.105). Catalysed by dihydrolipoyl dehydrogenase: lpdA; multifunctional 2-oxoglutarate metabolism enzyme: HA039_10675.
